Model Exported from COBRA Toolbox (jensenlab/BacterAI): D-Glutamine and D-glutamate metabolism
Organism: an organism or community that the file does not name
3 reactions and 3 genes.
The model file names no subsystems; reactions are grouped by the subsystem or pathway that their identifiers have in BiGG, VMH, KEGG or MetaCyc, so a group may be only a fragment of its pathway.

reaction | equation | compartment | EC | gene rule | PMID
L-Glutamate racemase | L-Glutamate <-> D-Glutamate | cytosol | 5.1.1.3 | DK181_RS07695 | -
UDP-N-acetylmuramoyl-L-alanine:D-glutamate ligase(ADP-forming) | ATP + D-Glutamate + UDP-N-acetylmuramoyl-L-alanine -> ADP + Phosphate + H+ + UDP-N-acetylmuramoyl-L-alanyl-D-glutamate | cytosol | 6.3.2.9 | DK181_RS03180 | -
UDP-N-acetylmuramate:L-alanine ligase (ADP-forming) | ATP + L-Alanine + UDP-MurNAc -> ADP + Phosphate + H+ + UDP-N-acetylmuramoyl-L-alanine | cytosol | 6.3.2.8 | DK181_RS02905 | -